One subsystem of blankName (saracardoso/Metabolic_Models), a genome-scale metabolic model of Homo sapiens: 4034 reactions and 586 genes (part 1 of 20).

reaction | equation | compartment | EC | gene rule | PMID
MAR07294 | glucosyl-(alpha-D-mannosyl)6-beta-D-mannosyl-diacetylchitobiosyl-L-asparagine (protein) [endoplasmic reticulum] -> glucosyl-(alpha-D-mannosyl)6-beta-D-mannosyl-diacetylchitobiosyl-L-asparagine (protein) [Golgi apparatus] | several | - | - | -
MAR07295 | (alpha-D-Glucosyl)3-(alpha-D-mannosyl)8-beta-D-mannosyl-diacetylchitobiosyl-L-asparagine (protein) [endoplasmic reticulum] -> (alpha-D-Glucosyl)3-(alpha-D-mannosyl)8-beta-D-mannosyl-diacetylchitobiosyl-L-asparagine (protein) [Golgi apparatus] | several | - | - | - Closed in the default model.
MAR07296 | (alpha-D-Glucosyl)2-(alpha-D-mannosyl)8-beta-D-mannosyl-diacetylchitobiosyl-L-asparagine (protein) [endoplasmic reticulum] -> (alpha-D-Glucosyl)2-(alpha-D-mannosyl)8-beta-D-mannosyl-diacetylchitobiosyl-L-asparagine (protein) [Golgi apparatus] | several | - | - | - Closed in the default model.
MAR07297 | (alpha-D-Glucosyl)-(alpha-D-mannosyl)8-beta-D-mannosyl-diacetylchitobiosyl-L-asparagine (protein) [endoplasmic reticulum] -> (alpha-D-Glucosyl)-(alpha-D-mannosyl)8-beta-D-mannosyl-diacetylchitobiosyl-L-asparagine (protein) [Golgi apparatus] | several | - | - | - Closed in the default model.
MAR07298 | glucosyl-(alpha-D-mannosyl)7-beta-D-mannosyl-diacetylchitobiosyl-L-asparagine, isoform B (protein) [endoplasmic reticulum] -> glucosyl-(alpha-D-mannosyl)7-beta-D-mannosyl-diacetylchitobiosyl-L-asparagine, isoform B (protein) [Golgi apparatus] | several | - | - | -
MAR07299 | glucosyl-(alpha-D-mannosyl)7-beta-D-mannosyl-diacetylchitobiosyl-L-asparagine, isoform C (protein) [endoplasmic reticulum] -> glucosyl-(alpha-D-mannosyl)7-beta-D-mannosyl-diacetylchitobiosyl-L-asparagine, isoform C (protein) [Golgi apparatus] | several | - | - | - Closed in the default model.
MAR07300 | (alpha-D-mannosyl)7-beta-D-mannosyl-diacetylchitobiosyl-L-asparagine, isoform B (protein) [endoplasmic reticulum] -> (alpha-D-mannosyl)7-beta-D-mannosyl-diacetylchitobiosyl-L-asparagine, isoform B (protein) [Golgi apparatus] | several | - | - | -
MAR02514 | (4Z,7Z,10Z,13Z,16Z,19Z)-docosahexaenoyl-CoA [cytosol] <-> (4Z,7Z,10Z,13Z,16Z,19Z)-docosahexaenoyl-CoA [peroxisome] | several | - | - | -
MAR02412 | (4Z,7Z,10Z,13Z,16Z)-docosapentaenoyl-CoA [cytosol] <-> (4Z,7Z,10Z,13Z,16Z)-docosapentaenoyl-CoA [peroxisome] | several | - | - | -
MAR03106 | acetyl-CoA [cytosol] <-> acetyl-CoA [peroxisome] | several | - | - | -
MAR03481 | phytanoyl-CoA [cytosol] <-> phytanoyl-CoA [peroxisome] | several | - | SCP2 | -
MAR03517 | 4(R),8-dimethyl-nonanoyl-CoA [cytosol] <-> 4(R),8-dimethyl-nonanoyl-CoA [peroxisome] | several | - | - | -
MAR01619 | 3alpha,7alpha,12alpha-trihydroxy-5beta-cholestanate [cytosol] <-> 3alpha,7alpha,12alpha-trihydroxy-5beta-cholestanate [endoplasmic reticulum] | several | 6.2.1.7 | SLC27A5 or SLC27A2 | 12543708
MAR01620 | 3alpha,7alpha,12alpha-trihydroxy-5beta-cholestanate [cytosol] <-> 3alpha,7alpha,12alpha-trihydroxy-5beta-cholestanate [mitochondria] | several | 6.2.1.7 | SLC27A5 or SLC27A2 | 12543708
Lipid, Flip-Flop Intracellular Transport | 3alpha,7alpha,12alpha-trihydroxy-5beta-cholestanate [mitochondria] -> 3alpha,7alpha,12alpha-trihydroxy-5beta-cholestanate [peroxisome] | several | 2.3.1.21 | - | 12840657 Closed in the default model.
MAR01623 | 3alpha,7alpha,12alpha-trihydroxy-5beta-cholestanate [cytosol] <-> 3alpha,7alpha,12alpha-trihydroxy-5beta-cholestanate [peroxisome] | several | - | - | -
MAR01622 | 3alpha,7alpha,12alpha-trihydroxy-5beta-cholestanate [cytosol] + ATP [cytosol] + H2O [cytosol] -> 3alpha,7alpha,12alpha-trihydroxy-5beta-cholestanate [peroxisome] + ADP [cytosol] + H+ [cytosol] + Pi [cytosol] | several | - | ABCD3 | 17173541 Closed in the default model.
MAR01629 | 25(R)THCA-CoA [cytosol] <-> 25(R)THCA-CoA [peroxisome] | several | 1.14.13.95 | CYP8B1 | 12543708
MAR01630 | 25(R)THCA-CoA [cytosol] <-> 25(R)THCA-CoA [mitochondria] | several | 1.14.13.95 | CYP8B1 | 12543708
MAR01631 | 25(R)THCA-CoA [cytosol] <-> 25(R)THCA-CoA [endoplasmic reticulum] | several | 1.14.13.95 | CYP8B1 | 12543708
Postulated Transport Reaction | 25(R)THCA-CoA [endoplasmic reticulum] + ATP [endoplasmic reticulum] + H2O [endoplasmic reticulum] -> 25(R)THCA-CoA [peroxisome] + ADP [endoplasmic reticulum] + H+ [endoplasmic reticulum] + Pi [endoplasmic reticulum] | several | - | - | 12543708, 17034878 Closed in the default model.
MAR01665 | cholate [peroxisome] -> cholate [cytosol] | several | 6.2.1.7 | SLC27A5 or SLC27A2 | 12543708
MAR01850 | cholate [cytosol] <-> cholate [endoplasmic reticulum] | several | - | - | 15975683
MAR08658 | ATP [cytosol] + cholate [cytosol] + H2O [cytosol] -> ADP [cytosol] + cholate [extracellular] + H+ [cytosol] + Pi [cytosol] | several | - | ABCB11 or ABCC3 | -
MAR08659 | cholate [extracellular] + HCO3- [cytosol] -> cholate [cytosol] + HCO3- [extracellular] | several | - | SLCO1A2 or SLCO1B3 or SLCO1B1 | - Closed in the default model.
MAR06061 | GSH [cytosol] + HCO3- [cytosol] + taurolithocholate [extracellular] <-> GSH [extracellular] + HCO3- [extracellular] + taurolithocholate [cytosol] | several | - | SLCO1A2 and SLCO1B3 | 11076394, 11076396, 14579113
MAR06065 | glycoursodeoxycholate [extracellular] + GSH [cytosol] + HCO3- [cytosol] <-> glycoursodeoxycholate [cytosol] + GSH [extracellular] + HCO3- [extracellular] | several | - | SLCO1A2 and SLCO1B3 | 11076394, 11076396, 14579113
MAR06066 | GSH [cytosol] + HCO3- [cytosol] + sulfoglycolithocholate [extracellular] <-> GSH [extracellular] + HCO3- [extracellular] + sulfoglycolithocholate [cytosol] | several | - | SLCO1A2 and SLCO1B3 | 11076394, 11076396, 14579113
MAR06095 | bilirubin [extracellular] + GSH [cytosol] + HCO3- [cytosol] <-> bilirubin [cytosol] + GSH [extracellular] + HCO3- [extracellular] | several | - | SLCO1A2 and SLCO1B3 | 11076394, 11076396, 14579113
MAR04765 | bilirubin [cytosol] <-> bilirubin [endoplasmic reticulum] | several | - | - | 12883891, 12856180, 11023036, 1554704, 18021224, 4553030, 793184, 8725559, 8781017, 12739169
MAR05004 | bilirubin [cytosol] + Na+ [cytosol] -> bilirubin [endoplasmic reticulum] + Na+ [endoplasmic reticulum] | several | - | CP | 11023036, 1554704, 18021224, 4553030, 8725559 Closed in the default model.
MAR06215 | GSH [cytosol] + HCO3- [cytosol] + serotonin [extracellular] <-> GSH [extracellular] + HCO3- [extracellular] + serotonin [cytosol] | several | - | SLCO1A2 and SLCO1B3 | 14579113
MAR06219 | GSH [cytosol] + HCO3- [cytosol] + LTD4 [extracellular] <-> GSH [extracellular] + HCO3- [extracellular] + LTD4 [cytosol] | several | - | SLCO2A1 | 11076394, 11076396, 14579113
MAR06220 | 20-hydroxy-arachidonate [cytosol] + GSH [extracellular] + HCO3- [extracellular] -> 20-hydroxy-arachidonate [extracellular] + GSH [cytosol] + HCO3- [cytosol] | several | - | SLCO2A1 | 11076394, 11076396, 14579113 Closed in the default model.
MAR08771 | ATP [cytosol] + GSH [cytosol] + H2O [cytosol] -> ADP [cytosol] + GSH [mitochondria] + H+ [cytosol] + Pi [cytosol] | several | - | - | - Closed in the default model.
MAR06391 | AKG [cytosol] + GSH [mitochondria] <-> AKG [mitochondria] + GSH [cytosol] | several | - | SLC25A11 | 15845418
MAR04237 | 2-oxoadipate [cytosol] + AKG [mitochondria] -> 2-oxoadipate [mitochondria] + AKG [cytosol] | several | - | SLC25A21 | 14598172 Closed in the default model.
MAR06014 | AKG [cytosol] + pyruvate [extracellular] -> AKG [extracellular] + pyruvate [cytosol] | several | - | SLC16A8 or SLC16A6 or SLC16A7 or SLC16A3 or SLC16A1 or SLC16A4 or SLC16A5 | 12739169 Closed in the default model.
MAR04933 | AKG [extracellular] + Na+ [extracellular] -> AKG [cytosol] + Na+ [cytosol] | several | - | SLC25A19 | 11287335, 11327718 Closed in the default model.
MAR06022 | acetate [extracellular] + AKG [cytosol] -> acetate [cytosol] + AKG [extracellular] | several | - | SLC16A8 or SLC16A6 or SLC16A7 or SLC16A3 or SLC16A1 or SLC16A4 or SLC16A5 | 12739169 Closed in the default model.
MAR06001 | acetate [cytosol] + acetoacetate [extracellular] -> acetate [extracellular] + acetoacetate [cytosol] | several | - | SLC16A8 or SLC16A6 or SLC16A7 or SLC16A3 or SLC16A1 or SLC16A4 or SLC16A5 | 12739169 Closed in the default model.
MAR04934 | acetate [extracellular] + Na+ [extracellular] -> acetate [cytosol] + Na+ [cytosol] | several | - | - | 12107270, 12739169, 12829793, 17245649, 18375207, 8476015, 8557697, 9786900 Closed in the default model.
MAR06008 | 2-hydroxybutyrate [cytosol] + acetate [extracellular] <-> 2-hydroxybutyrate [extracellular] + acetate [cytosol] | several | - | SLC16A8 or SLC16A6 or SLC16A7 or SLC16A3 or SLC16A1 or SLC16A4 or SLC16A5 | 12739169
MAR06006 | 2-hydroxybutyrate [cytosol] + acetoacetate [extracellular] <-> 2-hydroxybutyrate [extracellular] + acetoacetate [cytosol] | several | - | SLC16A8 or SLC16A6 or SLC16A7 or SLC16A3 or SLC16A1 or SLC16A4 or SLC16A5 | 12739169
MAR06007 | 2-hydroxybutyrate [cytosol] + pyruvate [extracellular] <-> 2-hydroxybutyrate [extracellular] + pyruvate [cytosol] | several | - | SLC16A8 or SLC16A6 or SLC16A7 or SLC16A3 or SLC16A1 or SLC16A4 or SLC16A5 | 12739169
MAR06010 | 2-hydroxybutyrate [cytosol] + propanoate [extracellular] <-> 2-hydroxybutyrate [extracellular] + propanoate [cytosol] | several | - | SLC16A8 or SLC16A6 or SLC16A7 or SLC16A3 or SLC16A1 or SLC16A4 or SLC16A5 | 12739169
MAR06054 | (R)-3-hydroxybutanoate [cytosol] + 2-hydroxybutyrate [extracellular] -> (R)-3-hydroxybutanoate [extracellular] + 2-hydroxybutyrate [cytosol] | several | - | SLC16A8 or SLC16A6 or SLC16A7 or SLC16A3 or SLC16A1 or SLC16A4 or SLC16A5 | 12739169 Closed in the default model.
MAR05018 | (R)-3-hydroxybutanoate [extracellular] + H+ [extracellular] -> (R)-3-hydroxybutanoate [cytosol] + H+ [cytosol] | several | - | SLC16A8 or SLC16A6 or SLC16A7 or SLC16A3 or SLC16A1 or SLC16A4 or SLC16A5 | 12739169, 18305372 Closed in the default model.
MAR06021 | (R)-3-hydroxybutanoate [cytosol] + pyruvate [extracellular] -> (R)-3-hydroxybutanoate [extracellular] + pyruvate [cytosol] | several | - | SLC16A8 or SLC16A6 or SLC16A7 or SLC16A3 or SLC16A1 or SLC16A4 or SLC16A5 | 12739169 Closed in the default model.
MAR06029 | (R)-3-hydroxybutanoate [cytosol] + AKG [extracellular] <-> (R)-3-hydroxybutanoate [extracellular] + AKG [cytosol] | several | - | SLC16A8 or SLC16A6 or SLC16A7 or SLC16A3 or SLC16A1 or SLC16A4 or SLC16A5 | 12739169
MAR06023 | AKG [cytosol] + formate [extracellular] -> AKG [extracellular] + formate [cytosol] | several | - | SLC16A8 or SLC16A6 or SLC16A7 or SLC16A3 or SLC16A1 or SLC16A4 or SLC16A5 | 12739169 Closed in the default model.
MAR05992 | AKG [extracellular] + 3 Na+ [extracellular] -> AKG [cytosol] + 3 Na+ [cytosol] | several | - | SLC13A3 | 12739168, 12915942 Closed in the default model.
MAR06024 | AKG [cytosol] + propanoate [extracellular] -> AKG [extracellular] + propanoate [cytosol] | several | - | SLC16A8 or SLC16A6 or SLC16A7 or SLC16A3 or SLC16A1 or SLC16A4 or SLC16A5 | 12739169 Closed in the default model.
MAR06028 | AKG [cytosol] + retinoate [extracellular] <-> AKG [extracellular] + retinoate [cytosol] | several | - | SLC16A8 or SLC16A6 or SLC16A7 or SLC16A3 or SLC16A1 or SLC16A4 or SLC16A5 | 12739169
MAR06030 | 2-hydroxybutyrate [cytosol] + AKG [extracellular] -> 2-hydroxybutyrate [extracellular] + AKG [cytosol] | several | - | SLC16A8 or SLC16A6 or SLC16A7 or SLC16A3 or SLC16A1 or SLC16A4 or SLC16A5 | 12739169 Closed in the default model.
MAR08075 | 2-hydroxybutyrate [extracellular] + H+ [extracellular] -> 2-hydroxybutyrate [cytosol] + H+ [cytosol] | several | - | SLC16A7 or SLC16A3 or SLC16A1 | -
MAR06009 | 2-hydroxybutyrate [cytosol] + formate [extracellular] -> 2-hydroxybutyrate [extracellular] + formate [cytosol] | several | - | SLC16A8 or SLC16A6 or SLC16A7 or SLC16A3 or SLC16A1 or SLC16A4 or SLC16A5 | 12739169 Closed in the default model.
MAR06016 | formate [cytosol] + pyruvate [extracellular] -> formate [extracellular] + pyruvate [cytosol] | several | - | SLC16A8 or SLC16A6 or SLC16A7 or SLC16A3 or SLC16A1 or SLC16A4 or SLC16A5 | 12739169 Closed in the default model.
MAR06002 | acetoacetate [cytosol] + formate [extracellular] -> acetoacetate [extracellular] + formate [cytosol] | several | - | SLC16A8 or SLC16A6 or SLC16A7 or SLC16A3 or SLC16A1 or SLC16A4 or SLC16A5 | 12739169 Closed in the default model.
MAR04976 | acetoacetate [extracellular] + H+ [extracellular] -> acetoacetate [cytosol] + H+ [cytosol] | several | - | SLC16A8 or SLC16A6 or SLC16A7 or SLC16A3 or SLC16A1 or SLC16A4 or SLC16A5 | 12107270, 12739169, 12829793, 17173541, 17245649, 18305372, 18375207, 8476015, 8557697, 9786900 Closed in the default model.
MAR06000 | acetoacetate [cytosol] + pyruvate [extracellular] -> acetoacetate [extracellular] + pyruvate [cytosol] | several | - | SLC16A8 or SLC16A6 or SLC16A7 or SLC16A3 or SLC16A1 or SLC16A4 or SLC16A5 | 12739169 Closed in the default model.
MAR06004 | acetoacetate [extracellular] + L-lactate [cytosol] -> acetoacetate [cytosol] + L-lactate [extracellular] | several | - | SLC16A8 or SLC16A6 or SLC16A7 or SLC16A3 or SLC16A1 or SLC16A4 or SLC16A5 | 12739169 Closed in the default model.
MAR06003 | acetoacetate [cytosol] + propanoate [extracellular] -> acetoacetate [extracellular] + propanoate [cytosol] | several | - | SLC16A8 or SLC16A6 or SLC16A7 or SLC16A3 or SLC16A1 or SLC16A4 or SLC16A5 | 12739169 Closed in the default model.
MAR06025 | acetoacetate [extracellular] + AKG [cytosol] -> acetoacetate [cytosol] + AKG [extracellular] | several | - | SLC16A8 or SLC16A6 or SLC16A7 or SLC16A3 or SLC16A1 or SLC16A4 or SLC16A5 | 12739169 Closed in the default model.
MAR06005 | acetoacetate [cytosol] + retinoate [extracellular] -> acetoacetate [extracellular] + retinoate [cytosol] | several | - | SLC16A8 or SLC16A6 or SLC16A7 or SLC16A3 or SLC16A1 or SLC16A4 or SLC16A5 | 12739169 Closed in the default model.
MAR06047 | (R)-3-hydroxybutanoate [cytosol] + acetoacetate [extracellular] -> (R)-3-hydroxybutanoate [extracellular] + acetoacetate [cytosol] | several | - | SLC16A8 or SLC16A6 or SLC16A7 or SLC16A3 or SLC16A1 or SLC16A4 or SLC16A5 | 12739169 Closed in the default model.
MAR06046 | acetoacetate [cytosol] + butyrate [extracellular] -> acetoacetate [extracellular] + butyrate [cytosol] | several | - | SLC16A8 or SLC16A6 or SLC16A7 or SLC16A3 or SLC16A1 or SLC16A4 or SLC16A5 | 12739169 Closed in the default model.
MAR06019 | butyrate [cytosol] + pyruvate [extracellular] -> butyrate [extracellular] + pyruvate [cytosol] | several | - | SLC16A8 or SLC16A6 or SLC16A7 or SLC16A3 or SLC16A1 or SLC16A4 or SLC16A5 | 12739169 Closed in the default model.
MAR00155 | butyrate [extracellular] -> butyrate [cytosol] | several | - | SLC27A6 or FABP3 or SLC27A1 or CD36 or SLC27A3 or FABP2 or FABP1 or FABP7 or FABP5 or SLC27A4 or FABP6 or FABP4 or FABP12 or FABP9 | - Closed in the default model.
MAR06039 | butyrate [cytosol] + formate [extracellular] -> butyrate [extracellular] + formate [cytosol] | several | - | SLC16A8 or SLC16A6 or SLC16A7 or SLC16A3 or SLC16A1 or SLC16A4 or SLC16A5 | 12739169 Closed in the default model.
MAR06012 | 2-hydroxybutyrate [cytosol] + butyrate [extracellular] -> 2-hydroxybutyrate [extracellular] + butyrate [cytosol] | several | - | SLC16A8 or SLC16A6 or SLC16A7 or SLC16A3 or SLC16A1 or SLC16A4 or SLC16A5 | 12739169 Closed in the default model.
MAR06043 | butyrate [cytosol] + propanoate [extracellular] -> butyrate [extracellular] + propanoate [cytosol] | several | - | SLC16A8 or SLC16A6 or SLC16A7 or SLC16A3 or SLC16A1 or SLC16A4 or SLC16A5 | 12739169 Closed in the default model.
MAR06027 | AKG [cytosol] + butyrate [extracellular] -> AKG [extracellular] + butyrate [cytosol] | several | - | SLC16A8 or SLC16A6 or SLC16A7 or SLC16A3 or SLC16A1 or SLC16A4 or SLC16A5 | 12739169 Closed in the default model.
Transport of Kynurenic Acid | AKG [cytosol] + 4-hydroxy-2-quinolinecarboxylic acid [extracellular] <-> 4-hydroxy-2-quinolinecarboxylic acid [cytosol] + AKG [extracellular] | several | - | SLC22A8 or SLC22A6 | -
Folate Transport by Oat1 | AKG [cytosol] + folate [extracellular] + Na+ [extracellular] <-> AKG [extracellular] + folate [cytosol] + Na+ [cytosol] | several | - | SLC22A6 | -
Transport of 2-Oxoadipate by Alpha-Ketoglutarate Antiport | 2-oxoadipate [cytosol] + AKG [extracellular] -> AKG [cytosol] + 2-oxoadipate [extracellular] | several | 3.1.1.4 | - | - Closed in the default model.
MAR06026 | AKG [cytosol] + L-lactate [extracellular] -> AKG [extracellular] + L-lactate [cytosol] | several | - | SLC16A8 or SLC16A6 or SLC16A7 or SLC16A3 or SLC16A1 or SLC16A4 or SLC16A5 | 12739169 Closed in the default model.
Transport of Homovanillate by Oat3 | AKG [extracellular] + homovanillate [cytosol] <-> AKG [cytosol] + homovanillate [extracellular] | several | - | SLC22A8 | 11967025, 12679720, 21865262
MAR09623 | AKG [cytosol] + dehydroepiandrosterone sulfate [extracellular] -> AKG [extracellular] + dehydroepiandrosterone sulfate [cytosol] | several | - | SLC22A7 or SLC22A11 | - Closed in the default model.
Transport of 3-Hydroxy-Glutarate, Extracellular, Antiport | AKG [extracellular] + 3-Hydroxy-Glutarate [cytosol] <-> AKG [cytosol] + 3-Hydroxy-Glutarate [extracellular] | several | - | SLC22A8 | -
MAR09624 | AKG [cytosol] + estrone 3-sulfate [extracellular] -> AKG [extracellular] + estrone 3-sulfate [cytosol] | several | - | SLC22A7 or SLC22A11 | - Closed in the default model.
Transport of 2-Hydroxy-Glutarate, Extracellular, Antiport | AKG [extracellular] + 2-Hydroxy-Glutarate [cytosol] -> AKG [cytosol] + 2-Hydroxy-Glutarate [extracellular] | several | - | SLC22A8 | - Closed in the default model.
MAR08022 | AKG [cytosol] + L-2-aminoadipate [mitochondria] -> AKG [mitochondria] + L-2-aminoadipate [cytosol] | several | - | SLC25A21 | - Closed in the default model.
MAR04852 | AKG [cytosol] + malate [mitochondria] <-> AKG [mitochondria] + malate [cytosol] | several | - | SLC25A11 | 14598172, 17173541, 18406340, 10585886, 4424886, 4441366, 5099217, 8329439
MAR06286 | AKG [mitochondria] + citrate [cytosol] + H+ [cytosol] -> AKG [cytosol] + citrate [mitochondria] + H+ [mitochondria] | several | - | SLC25A1 | 14598172
MAR04851 | AKG [cytosol] + succinate [mitochondria] -> AKG [mitochondria] + succinate [cytosol] | several | - | SLC25A10 | 14598172, 17173541, 18406340, 10585886, 4424886, 4441366, 5099217, 8329439 Closed in the default model.
MAR06289 | AKG [mitochondria] + H+ [cytosol] + isocitrate [cytosol] -> AKG [cytosol] + H+ [mitochondria] + isocitrate [mitochondria] | several | - | SLC25A1 | 14598172
MAR06330 | AKG [cytosol] + Pi [mitochondria] -> AKG [mitochondria] + Pi [cytosol] | several | - | SLC25A10 | 14598172, 10585886, 4424886, 4441366, 5099217, 8329439 Closed in the default model.
MAR06293 | AKG [mitochondria] + cis-aconitate [cytosol] + H+ [cytosol] -> AKG [cytosol] + cis-aconitate [mitochondria] + H+ [mitochondria] | several | - | SLC25A1 | 14598172
MAR00713 | AKG [cytosol] + isocitrate [peroxisome] -> AKG [peroxisome] + isocitrate [cytosol] | several | - | HIF1A | 16919238, 14598172, 18406340, 8132483, 16919238, 17173541
MAR07797 | AKG [cytosol] <-> AKG [peroxisome] | several | - | - | -
MAR04972 | citrate [cytosol] + isocitrate [mitochondria] <-> citrate [mitochondria] + isocitrate [cytosol] | several | - | SLC25A1 | 14598172
MAR04964 | citrate [mitochondria] + H+ [mitochondria] + malate [cytosol] -> citrate [cytosol] + H+ [cytosol] + malate [mitochondria] | several | - | SLC25A1 | 14598172, 18406340, 8132483, 16919238, 17173541
MAR04971 | citrate [mitochondria] + PEP [cytosol] <-> citrate [cytosol] + PEP [mitochondria] | several | - | SLC25A1 | 14598172
MAR06276 | cis-aconitate [cytosol] + citrate [mitochondria] <-> cis-aconitate [mitochondria] + citrate [cytosol] | several | - | SLC25A1 | 14598172
MAR06277 | cis-aconitate [cytosol] + isocitrate [mitochondria] <-> cis-aconitate [mitochondria] + isocitrate [cytosol] | several | - | SLC25A1 | 14598172
MAR06298 | cis-aconitate [mitochondria] + PEP [cytosol] <-> cis-aconitate [cytosol] + PEP [mitochondria] | several | - | SLC25A1 | 14598172
MAR06294 | cis-aconitate [cytosol] + H+ [cytosol] + succinate [mitochondria] -> cis-aconitate [mitochondria] + H+ [mitochondria] + succinate [cytosol] | several | - | SLC25A1 | 14598172
Mitochondrial Carrier (Mc) Tcdb:2.A.29.7.2 | AKG [cytosol] + cis-aconitate [mitochondria] <-> AKG [mitochondria] + cis-aconitate [cytosol] | several | - | SLC25A1 | 14598172, 16919238, 17173541, 18406340, 8132483
Mitochondrial Carrier (Mc) Tcdb:2.A.29.7.2 | AKG [cytosol] + isocitrate [mitochondria] <-> AKG [mitochondria] + isocitrate [cytosol] | several | - | SLC25A1 | 14598172, 16919238, 17173541, 18406340, 8132483
Mitochondrial Carrier (Mc) Tcdb:2.A.29.7.2 | AKG [cytosol] + citrate [mitochondria] <-> AKG [mitochondria] + citrate [cytosol] | several | - | SLC25A1 | 14598172, 16919238, 17173541, 18406340, 8132483
MAR06287 | citrate [cytosol] + H+ [cytosol] + succinate [mitochondria] -> citrate [mitochondria] + H+ [mitochondria] + succinate [cytosol] | several | - | SLC25A1 | 14598172
MAR04957 | citrate [mitochondria] -> citrate [cytosol] | several | - | - | - Closed in the default model.
MAR06288 | citrate [cytosol] + H+ [cytosol] + oxalate [mitochondria] -> citrate [mitochondria] + H+ [mitochondria] + oxalate [cytosol] | several | - | SLC25A1 | 14598172
Citrate Transport, Mitochondrial | citrate [cytosol] + malate [mitochondria] <-> citrate [mitochondria] + malate [cytosol] | several | 4.2.1.56 | SLC25A1 | 14598172
Mitochondrial Carrier (Mc) Tcdb:2.A.29.7.2 | citrate [cytosol] + succinate [mitochondria] <-> citrate [mitochondria] + succinate [cytosol] | several | - | SLC25A1 | 14598172, 16919238, 17173541, 18406340, 8132483
Mitochondrial Carrier (Mc) Tcdb:2.A.29.7.2 | citrate [mitochondria] + oxalate [cytosol] <-> citrate [cytosol] + oxalate [mitochondria] | several | - | SLC25A1 | 14598172, 16919238, 17173541, 18406340, 8132483
MAR06292 | H+ [cytosol] + isocitrate [cytosol] + oxalate [mitochondria] -> H+ [mitochondria] + isocitrate [mitochondria] + oxalate [cytosol] | several | - | SLC25A1 | 14598172
MAR06297 | isocitrate [mitochondria] + PEP [cytosol] <-> isocitrate [cytosol] + PEP [mitochondria] | several | - | SLC25A1 | 14598172
MAR06290 | H+ [cytosol] + isocitrate [cytosol] + succinate [mitochondria] -> H+ [mitochondria] + isocitrate [mitochondria] + succinate [cytosol] | several | - | SLC25A1 | 14598172
Mitochondrial Carrier (Mc) Tcdb:2.A.29.7.2 | isocitrate [mitochondria] + malate [cytosol] <-> isocitrate [cytosol] + malate [mitochondria] | several | - | SLC25A1 | 14598172, 16919238, 17173541, 18406340, 8132483
MAR06291 | H+ [cytosol] + isocitrate [cytosol] + malate [mitochondria] -> H+ [mitochondria] + isocitrate [mitochondria] + malate [cytosol] | several | - | SLC25A1 | 14598172
Mitochondrial Carrier (Mc) Tcdb:2.A.29.7.2 | isocitrate [mitochondria] + succinate [cytosol] <-> isocitrate [cytosol] + succinate [mitochondria] | several | - | SLC25A1 | 14598172, 16919238, 17173541, 18406340, 8132483
MAR06986 | isocitrate [cytosol] <-> isocitrate [peroxisome] | several | - | - | -
Mitochondrial Carrier (Mc) Tcdb:2.A.29.7.2 | isocitrate [mitochondria] + oxalate [cytosol] <-> isocitrate [cytosol] + oxalate [mitochondria] | several | - | SLC25A1 | 14598172, 16919238, 17173541, 18406340, 8132483
Transport of Isocitrate | isocitrate [extracellular] <-> isocitrate [cytosol] | several | - | - | -
MAR06296 | cis-aconitate [cytosol] + H+ [cytosol] + oxalate [mitochondria] -> cis-aconitate [mitochondria] + H+ [mitochondria] + oxalate [cytosol] | several | - | SLC25A1 | 14598172
Mitochondrial Carrier (Mc) Tcdb:2.A.29.7.2 | cis-aconitate [mitochondria] + succinate [cytosol] <-> cis-aconitate [cytosol] + succinate [mitochondria] | several | - | SLC25A1 | 14598172, 16919238, 17173541, 18406340, 8132483
MAR06295 | cis-aconitate [cytosol] + H+ [cytosol] + malate [mitochondria] -> cis-aconitate [mitochondria] + H+ [mitochondria] + malate [cytosol] | several | - | SLC25A1 | 14598172
Mitochondrial Carrier (Mc) Tcdb:2.A.29.7.2 | cis-aconitate [mitochondria] + malate [cytosol] <-> cis-aconitate [cytosol] + malate [mitochondria] | several | - | SLC25A1 | 14598172, 16919238, 17173541, 18406340, 8132483
Mitochondrial Carrier (Mc) Tcdb:2.A.29.7.2 | cis-aconitate [mitochondria] + oxalate [cytosol] <-> cis-aconitate [cytosol] + oxalate [mitochondria] | several | - | SLC25A1 | 14598172, 16919238, 17173541, 18406340, 8132483
Transport of Cis-Aconitate, Extracellular | cis-aconitate [cytosol] + 3 Na+ [cytosol] -> 3 Na+ [extracellular] + cis-aconitate [extracellular] | several | - | - | - Closed in the default model.
MAR03949 | malate [mitochondria] + OAA [cytosol] -> malate [cytosol] + OAA [mitochondria] | several | - | - | - Closed in the default model.
MAR04855 | fumarate [cytosol] + malate [mitochondria] <-> fumarate [mitochondria] + malate [cytosol] | several | - | SLC25A11 | 14598172, 17173541, 18406340, 10585886, 4424886, 4441366, 5099217, 8329439
MAR04865 | malate [cytosol] + Pi [mitochondria] -> malate [mitochondria] + Pi [cytosol] | several | - | SLC25A10 | 14598172, 10585886, 4424886, 4441366, 5099217, 8329439 Closed in the default model.
MAR04867 | malate [cytosol] + sulfate [mitochondria] -> malate [mitochondria] + sulfate [cytosol] | several | - | SLC25A10 | 14598172, 10585886, 4424886, 4441366, 5099217, 8329439 Closed in the default model.
MAR01913 | 2 ATP [cytosol] + 2 H2O [cytosol] + sulfate [cytosol] -> 2 ADP [cytosol] + 2 H+ [cytosol] + 2 Pi [cytosol] + sulfate [extracellular] | several | - | - | 15297262 Closed in the default model.
MAR01914 | HCO3- [cytosol] + sulfate [extracellular] -> HCO3- [extracellular] + sulfate [cytosol] | several | - | SLC26A3 or SLC26A8 or SLC26A1 or SLC26A7 or SLC26A2 or SLC26A9 or SLC26A11 | 12759755 Closed in the default model.
MAR06074 | glutathionyl-leukotriene C4 [cytosol] + glycolithocholate [extracellular] + HCO3- [cytosol] <-> glutathionyl-leukotriene C4 [extracellular] + glycolithocholate [cytosol] + HCO3- [extracellular] | several | - | SLCO1A2 and SLCO1B3 | 11076394, 11076396, 14579113
MAR06077 | glutathionyl-leukotriene C4 [cytosol] + HCO3- [cytosol] + ursodeoxycholate [extracellular] <-> glutathionyl-leukotriene C4 [extracellular] + HCO3- [extracellular] + ursodeoxycholate [cytosol] | several | - | SLCO1A2 and SLCO1B3 | 11076394, 11076396, 14579113
MAR06092 | glutathionyl-leukotriene C4 [cytosol] + HCO3- [cytosol] + sulfochenodeoxycholate [extracellular] <-> glutathionyl-leukotriene C4 [extracellular] + HCO3- [extracellular] + sulfochenodeoxycholate [cytosol] | several | - | SLCO1A2 and SLCO1B3 | 11076394, 11076396, 14579113
MAR06142 | 20-hydroxy-arachidonate [cytosol] + glutathionyl-leukotriene C4 [extracellular] + HCO3- [extracellular] -> 20-hydroxy-arachidonate [extracellular] + glutathionyl-leukotriene C4 [cytosol] + HCO3- [cytosol] | several | - | SLCO1B1 | 14579113, 11076396 Closed in the default model.
MAR01898 | glutathionyl-leukotriene C4 [cytosol] + HCO3- [cytosol] + noradrenaline [extracellular] -> glutathionyl-leukotriene C4 [extracellular] + HCO3- [extracellular] + noradrenaline [cytosol] | several | - | SLC7A9 or SLCO1A2 or SLCO1B3 | 14579113 Closed in the default model.
MAR06157 | glutathionyl-leukotriene C4 [cytosol] + HCO3- [cytosol] + leukotriene F4 [extracellular] <-> glutathionyl-leukotriene C4 [extracellular] + HCO3- [extracellular] + leukotriene F4 [cytosol] | several | - | SLCO1B1 | 14579113, 11076396
MAR06082 | HCO3- [cytosol] + S-glutathionyl-ethacrynic acid [cytosol] + tauroursodeoxycholate [extracellular] <-> HCO3- [extracellular] + S-glutathionyl-ethacrynic acid [extracellular] + tauroursodeoxycholate [cytosol] | several | - | SLCO1A2 and SLCO1B3 | 11076394, 11076396, 14579113
MAR06113 | HCO3- [cytosol] + S-glutathionyl-ethacrynic acid [cytosol] + thyroxine [extracellular] <-> HCO3- [extracellular] + S-glutathionyl-ethacrynic acid [extracellular] + thyroxine [cytosol] | several | - | SLCO1A2 and SLCO1B3 | 14579113, 11076396
MAR06128 | HCO3- [cytosol] + leukotriene C4 [extracellular] + S-glutathionyl-ethacrynic acid [cytosol] <-> HCO3- [extracellular] + leukotriene C4 [cytosol] + S-glutathionyl-ethacrynic acid [extracellular] | several | - | SLCO1B1 | 14579113, 11076396
MAR06132 | estrone 3-sulfate [extracellular] + HCO3- [cytosol] + S-glutathionyl-ethacrynic acid [cytosol] <-> estrone 3-sulfate [cytosol] + HCO3- [extracellular] + S-glutathionyl-ethacrynic acid [extracellular] | several | - | SLCO1B1 | 14579113, 11076396
MAR07944 | estrone 3-sulfate [cytosol] -> estrone 3-sulfate [endoplasmic reticulum] | several | - | - | - Closed in the default model.
Estrone-Sulphate Transport by ABCa11 | ATP [cytosol] + estrone 3-sulfate [cytosol] + H2O [cytosol] -> ADP [cytosol] + estrone 3-sulfate [extracellular] + H+ [cytosol] + Pi [cytosol] | several | - | ABCC11 | - Closed in the default model.
MAR06129 | estrone 3-sulfate [extracellular] + HCO3- [cytosol] -> estrone 3-sulfate [cytosol] + HCO3- [extracellular] | several | - | SLCO1A2 or SLCO4A1 or SLCO1B3 or SLCO1B1 or SLCO2B1 or SLCO1C1 or SLCO3A1 | - Closed in the default model.
MAR06135 | dehydroepiandrosterone sulfate [extracellular] + HCO3- [cytosol] + S-glutathionyl-ethacrynic acid [cytosol] <-> dehydroepiandrosterone sulfate [cytosol] + HCO3- [extracellular] + S-glutathionyl-ethacrynic acid [extracellular] | several | - | SLCO1B1 | 14579113, 11076396
MAR07951 | dehydroepiandrosterone sulfate [cytosol] -> dehydroepiandrosterone sulfate [endoplasmic reticulum] | several | - | - | - Closed in the default model.
Dhea Transport by ABCa11 | ATP [cytosol] + dehydroepiandrosterone sulfate [cytosol] + H2O [cytosol] -> ADP [cytosol] + dehydroepiandrosterone sulfate [extracellular] + H+ [cytosol] + Pi [cytosol] | several | - | ABCC11 | - Closed in the default model.
MAR06133 | dehydroepiandrosterone sulfate [extracellular] + glutathionyl-leukotriene C4 [cytosol] + HCO3- [cytosol] -> dehydroepiandrosterone sulfate [cytosol] + glutathionyl-leukotriene C4 [extracellular] + HCO3- [extracellular] | several | - | SLCO1B1 | 14579113, 11076396 Closed in the default model.
MAR06143 | 20-hydroxy-arachidonate [cytosol] + HCO3- [extracellular] + S-glutathionyl-2-4-dinitrobenzene [extracellular] -> 20-hydroxy-arachidonate [extracellular] + HCO3- [cytosol] + S-glutathionyl-2-4-dinitrobenzene [cytosol] | several | - | SLCO1B1 | 14579113, 11076396 Closed in the default model.
MAR01878 | HCO3- [cytosol] + taurocholate [extracellular] -> HCO3- [extracellular] + taurocholate [cytosol] | several | - | SLCO1A2 or SLCO4A1 or SLCO1B3 or SLCO1B1 | -
MAR06144 | 20-hydroxy-arachidonate [cytosol] + HCO3- [extracellular] + S-glutathionyl-ethacrynic acid [extracellular] -> 20-hydroxy-arachidonate [extracellular] + HCO3- [cytosol] + S-glutathionyl-ethacrynic acid [cytosol] | several | - | SLCO1B1 | 14579113, 11076396 Closed in the default model.
MAR01899 | HCO3- [cytosol] + noradrenaline [extracellular] + S-glutathionyl-2-4-dinitrobenzene [cytosol] -> HCO3- [extracellular] + noradrenaline [cytosol] + S-glutathionyl-2-4-dinitrobenzene [extracellular] | several | - | SLC7A9 or SLCO1A2 or SLCO1B3 | 14579113 Closed in the default model.
MAR06153 | HCO3- [cytosol] + leukotriene B4 [extracellular] + S-glutathionyl-ethacrynic acid [cytosol] <-> HCO3- [extracellular] + leukotriene B4 [cytosol] + S-glutathionyl-ethacrynic acid [extracellular] | several | - | SLCO1B1 | 14579113, 11076396
MAR06200 | HCO3- [cytosol] + prostaglandin F2alpha [extracellular] + S-glutathionyl-2-4-dinitrobenzene [cytosol] <-> HCO3- [extracellular] + prostaglandin F2alpha [cytosol] + S-glutathionyl-2-4-dinitrobenzene [extracellular] | several | - | SLCO1B1 | 14579113, 11076396
MAR06227 | GSH [cytosol] + HCO3- [cytosol] + prostaglandin B2 [extracellular] <-> GSH [extracellular] + HCO3- [extracellular] + prostaglandin B2 [cytosol] | several | - | SLCO2A1 | 11076394, 11076396, 14579113
MAR06231 | GSH [cytosol] + HCO3- [cytosol] + prostaglandin D2 [extracellular] <-> GSH [extracellular] + HCO3- [extracellular] + prostaglandin D2 [cytosol] | several | - | SLCO2A1 | 11076394, 11076396, 14579113
MAR06235 | GSH [cytosol] + HCO3- [cytosol] + prostaglandin F1alpha [extracellular] <-> GSH [extracellular] + HCO3- [extracellular] + prostaglandin F1alpha [cytosol] | several | - | SLCO2A1 | 11076394, 11076396, 14579113
Bicarbonate Transport (HCl/ (Hcl/NaHCO3 Exchange) | chloride [cytosol] + H+ [cytosol] + HCO3- [extracellular] + Na+ [extracellular] <-> chloride [extracellular] + H+ [extracellular] + HCO3- [cytosol] + Na+ [cytosol] | several | - | SLC4A8 or SLC4A10 | 14722772
MAR04956 | 2 chloride [extracellular] + K+ [extracellular] + Na+ [extracellular] -> 2 chloride [cytosol] + K+ [cytosol] + Na+ [cytosol] | several | - | SLC12A2 or SLC12A1 | 12739168, 8640224
MAR05990 | chloride [cytosol] + K+ [cytosol] -> chloride [extracellular] + K+ [extracellular] | several | - | SLC12A7 or SLC12A4 or SLC12A5 or SLC12A6 | 12739168, 8663127 Closed in the default model.
MAR05454 | chloride [extracellular] + 2 Na+ [extracellular] + taurine [extracellular] -> chloride [cytosol] + 2 Na+ [cytosol] + taurine [cytosol] | several | - | SLC6A6 | 12719981
Betaine Transport by Bgt | betaine [extracellular] + chloride [extracellular] + Na+ [extracellular] <-> betaine [cytosol] + chloride [cytosol] + Na+ [cytosol] | several | - | SLC6A12 | -
MAR08890 | betaine [cytosol] <-> betaine [mitochondria] | several | - | - | -
2-Methylbutyrylglycine Transport, Extracellular | chloride [cytosol] + 3 Na+ [cytosol] + 2-methylbutyrylglycine [cytosol] -> chloride [extracellular] + 3 Na+ [extracellular] + 2-methylbutyrylglycine [extracellular] | several | - | SLC6A5 | 16899062, 2345678, 15817498, 12719981 Closed in the default model.
MAR05455 | chloride [extracellular] + glycine [extracellular] + 2 Na+ [extracellular] -> chloride [cytosol] + glycine [cytosol] + 2 Na+ [cytosol] | several | - | SLC6A9 or SLC6A14 | 12719981 Closed in the default model.
3-Methyl-Crotonyl-Glycine Transport, Extracellular | chloride [cytosol] + 3 Na+ [cytosol] + 3-methylcrotonoylglycine [cytosol] -> chloride [extracellular] + 3 Na+ [extracellular] + 3-methylcrotonoylglycine [extracellular] | several | - | SLC6A5 | 20649585, 12719981 Closed in the default model.
MAR05457 | chloride [extracellular] + glycine [extracellular] + 3 Na+ [extracellular] -> chloride [cytosol] + glycine [cytosol] + 3 Na+ [cytosol] | several | - | SLC6A5 | - Closed in the default model.
Isovalerylglycine Transport, Extracellular | chloride [cytosol] + 3 Na+ [cytosol] + isovalerylglycine [cytosol] <-> chloride [extracellular] + 3 Na+ [extracellular] + isovalerylglycine [extracellular] | several | - | SLC6A5 | 20649585, 12719981
MAR06058 | chloride [extracellular] -> chloride [cytosol] | several | - | SLC26A7 or SLC26A9 | 12811560 Closed in the default model.
CLCFTRtm | chloride [cytosol] -> chloride [mitochondria] | several | - | - | - Closed in the default model.
Chloride Hydroxide Mitochondrial Transport | hydroxide [cytosol] + chloride [mitochondria] -> chloride [cytosol] + hydroxide [mitochondria] | several | - | - | - Closed in the default model.
MAR08745 | hydroxide [cytosol] + thiamin-P [mitochondria] <-> hydroxide [mitochondria] + thiamin-P [cytosol] | several | - | - | -
MAR08747 | 2 hydroxide [mitochondria] + thiamin-PP [cytosol] -> 2 hydroxide [cytosol] + thiamin-PP [mitochondria] | several | - | - | -
MAR06533 | 2 chloride [extracellular] + hydroxide [cytosol] -> 2 chloride [cytosol] + hydroxide [extracellular] | several | - | SLC26A6 | -
MAR07682 | 5-formyl-THF [cytosol] + hydroxide [extracellular] -> 5-formyl-THF [extracellular] + hydroxide [cytosol] | several | - | SLC19A1 | 9602167 Closed in the default model.
5-Formyltetrahydrofolate Transport via Anion Exchange | 5-formyl-THF [extracellular] + H2O [cytosol] <-> 5-formyl-THF [cytosol] + H2O [extracellular] | several | - | SLC19A1 | 11375437, 14770311
MAR07684 | folate [cytosol] + hydroxide [extracellular] <-> folate [extracellular] + hydroxide [cytosol] | several | - | SLC19A1 | 9602167
MAR05007 | folate [extracellular] -> folate [cytosol] | several | - | FOLR1 or FOLR3 or FOLR2 | 14739191, 14977409, 14998787, 16109384, 16171773, 16750224 Closed in the default model.
MAR05006 | folate [cytosol] -> folate [mitochondria] | several | - | - | 14739191, 14977409, 14998787, 16109384, 16171773, 16750224 Closed in the default model.
Folate Transport via Anion Antiport | folate [extracellular] + H2O [cytosol] <-> folate [cytosol] + H2O [extracellular] | several | 3.1.3.11 | SLC19A1 | 11375437, 14770311
Folate Transport by ABCa11 | ATP [cytosol] + folate [cytosol] + H2O [cytosol] -> ADP [cytosol] + folate [extracellular] + H+ [cytosol] + Pi [cytosol] | several | - | ABCB4 or ABCC2 or ABCC1 or ABCC5 or ABCG2 or ABCC11 or ABCC4 | - Closed in the default model.
Transport of Folate | folate [extracellular] + H+ [extracellular] -> folate [cytosol] + H+ [cytosol] | several | - | SLC46A1 | 19762432 Closed in the default model.
Folate Transport by Oats | folate [extracellular] + sulfate [cytosol] -> folate [cytosol] + sulfate [extracellular] | several | - | SLC22A7 or SLC22A8 or SLC22A11 | - Closed in the default model.
MAR04946 | 2 HCO3- [cytosol] + sulfate [extracellular] -> 2 HCO3- [extracellular] + sulfate [cytosol] | several | - | SLC26A3 or SLC26A8 or SLC26A1 or SLC26A7 or SLC26A2 or SLC26A9 or SLC26A11 | 12759755 Closed in the default model.
Transport of Phosphoenolpyruvate | HCO3- [extracellular] + PEP [cytosol] <-> HCO3- [cytosol] + PEP [extracellular] | several | 1.5.1.2 | - | -
MAR01900 | HCO3- [cytosol] + noradrenaline [extracellular] + S-glutathionyl-ethacrynic acid [cytosol] -> HCO3- [extracellular] + noradrenaline [cytosol] + S-glutathionyl-ethacrynic acid [extracellular] | several | - | SLC7A9 or SLCO1A2 or SLCO1B3 | 14579113 Closed in the default model.

Subsystem: Transport reactions